ROS Detoxification in an organism or community that the file does not name
Subsystem of model_Formicicum_BIT2 (pg42876/Formicicum_project), a genome-scale metabolic model of an organism or community that the file does not name. It holds 3 reactions and 2 genes.
The model file names no subsystems; reactions are grouped by the subsystem or pathway that their identifiers have in BiGG, VMH, KEGG or MetaCyc, so a group may be only a fragment of its pathway.

reaction | equation | compartment | EC | gene rule | PMID
2.0 h_c + 2.0 o2s_c ⇌ h2o2_c + o2_c | 2 Superoxide anion + 2 H+ => Hydrogen peroxide + O2 | cytosol | 1.15.1.1 | EKF85272 or EKF86457 | - Closed in the default model.
2.0 h_m + 2.0 o2s_m → h2o2_m + o2_m | 2 Superoxide anion + 2 H+ => O2 + Hydrogen peroxide | mitochondria | 1.15.1.1 | EKF86457 | -
2.0 h2o2_c → 2.0 h2o_c + o2_c | 2 Hydrogen peroxide => 2 H2O + O2 | cytosol | 1.11.1.6, 1.11.1.21 | EKF85272 | -